Metabolic pathways - Aquipseudomonas campi (part 3 of 7)
KEGG pathway pcam01100
Organism: Aquipseudomonas campi (Prokaryotes > Bacteria > other Gammaproteobacteria > Aquipseudomonas)
Derived from the reference map by orthology, which does not show that the pathway is active here.

Pyridoxal phosphate biosynthesis, erythrose-4P => pyridoxal-P (module M00124, complete in this genome):
7) Pyridoxine phosphate <=> Pyridoxal phosphate. Pyridoxine phosphate + Oxygen <=> Hydrogen peroxide + Pyridoxal phosphate (R00278, EC 1.4.3.5). Catalysed by pyridoxamine 5'-phosphate oxidase: pdxH (HNE05_05055).

UDP-MurNAc biosynthesis, Fru-6P => UDP-MurNAc (module M00995, complete in this genome):
1) D-Fructose 6-phosphate <=> D-Glucosamine 6-phosphate. L-Glutamine + D-Fructose 6-phosphate <=> L-Glutamate + D-Glucosamine 6-phosphate (R00768, EC 2.6.1.16). Catalysed by glutamine---fructose-6-phosphate transaminase (isomerizing): glmS (HNE05_18020).
2) D-Glucosamine 6-phosphate <=> alpha-D-Glucosamine 1-phosphate. alpha-D-Glucosamine 1-phosphate <=> D-Glucosamine 6-phosphate (R02060, EC 5.4.2.10). Catalysed by phosphoglucosamine mutase: glmM (HNE05_14265).
3) alpha-D-Glucosamine 1-phosphate <=> N-Acetyl-alpha-D-glucosamine 1-phosphate. Acetyl-CoA + alpha-D-Glucosamine 1-phosphate <=> CoA + N-Acetyl-alpha-D-glucosamine 1-phosphate (R05332, EC 2.3.1.157). Catalysed by bifunctional UDP-N-acetylglucosamine pyrophosphorylase / glucosamine-1-phosphate N-acetyltransferase: glmU (HNE05_18010).
4) N-Acetyl-alpha-D-glucosamine 1-phosphate <=> UDP-N-acetyl-alpha-D-glucosamine. UTP + N-Acetyl-alpha-D-glucosamine 1-phosphate <=> Diphosphate + UDP-N-acetyl-alpha-D-glucosamine (R00416, EC 2.7.7.23). Catalysed by bifunctional UDP-N-acetylglucosamine pyrophosphorylase / glucosamine-1-phosphate N-acetyltransferase: glmU.
5) UDP-N-acetyl-alpha-D-glucosamine <=> UDP-N-acetyl-3-(1-carboxyvinyl)-D-glucosamine. Phosphoenolpyruvate + UDP-N-acetyl-alpha-D-glucosamine <=> UDP-N-acetyl-3-(1-carboxyvinyl)-D-glucosamine + Orthophosphate (R00660, EC 2.5.1.7). Catalysed by UDP-N-acetylglucosamine 1-carboxyvinyltransferase: murA (HNE05_01815).
6) UDP-N-acetyl-3-(1-carboxyvinyl)-D-glucosamine <=> UDP-N-acetylmuramate. UDP-N-acetylmuramate + NAD+ <=> UDP-N-acetyl-3-(1-carboxyvinyl)-D-glucosamine + NADH + H+ (R03191, EC 1.3.1.98). Catalysed by UDP-N-acetylmuramate dehydrogenase: murB (HNE05_05740). Alternatively: UDP-N-acetylmuramate + NADP+ <=> UDP-N-acetyl-3-(1-carboxyvinyl)-D-glucosamine + NADPH + H+ (R03192, EC 1.3.1.98). Catalysed by UDP-N-acetylmuramate dehydrogenase: murB.

Tryptophan biosynthesis, chorismate => tryptophan (module M00023, complete in this genome):
1) Chorismate <=> Anthranilate. Chorismate + Ammonia <=> Anthranilate + Pyruvate + H2O (R00985, EC 4.1.3.27). Catalysed by anthranilate synthase component I: HNE05_20315; anthranilate synthase component II: HNE05_20320. Alternatively: Chorismate + L-Glutamine <=> Anthranilate + Pyruvate + L-Glutamate (R00986, EC 4.1.3.27). Catalysed by anthranilate synthase component I: HNE05_20315; anthranilate synthase component II: HNE05_20320.
2) Anthranilate <=> N-(5-Phospho-D-ribosyl)anthranilate. N-(5-Phospho-D-ribosyl)anthranilate + Diphosphate <=> Anthranilate + 5-Phospho-alpha-D-ribose 1-diphosphate (R01073, EC 2.4.2.18). Catalysed by anthranilate phosphoribosyltransferase: trpD (HNE05_20325).
3) N-(5-Phospho-D-ribosyl)anthranilate <=> 1-(2-Carboxyphenylamino)-1-deoxy-D-ribulose 5-phosphate (R03509, EC 5.3.1.24). Catalysed by phosphoribosylanthranilate isomerase: HNE05_10305.
4) 1-(2-Carboxyphenylamino)-1-deoxy-D-ribulose 5-phosphate <=> Indoleglycerol phosphate. 1-(2-Carboxyphenylamino)-1-deoxy-D-ribulose 5-phosphate <=> Indoleglycerol phosphate + CO2 + H2O (R03508, EC 4.1.1.48). Catalysed by indole-3-glycerol phosphate synthase: trpC (HNE05_20330).
5) Indoleglycerol phosphate <=> L-Tryptophan. L-Serine + Indoleglycerol phosphate <=> L-Tryptophan + D-Glyceraldehyde 3-phosphate + H2O (R02722, EC 4.2.1.20). Catalysed by tryptophan synthase alpha chain: HNE05_17740; tryptophan synthase beta chain: trpB (HNE05_17735).

Threonine biosynthesis, aspartate => homoserine => threonine (module M00018, complete in this genome):
1) L-Aspartate <=> 4-Phospho-L-aspartate. Reaction R00480 (HNE05_05380), as in step 1 of module M00016.
2) 4-Phospho-L-aspartate <=> L-Aspartate 4-semialdehyde. Reaction R02291 (asd), as in step 2 of module M00016.
3) L-Aspartate 4-semialdehyde <=> L-Homoserine. L-Homoserine + NAD+ <=> L-Aspartate 4-semialdehyde + NADH + H+ (R01773, EC 1.1.1.3). Catalysed by homoserine dehydrogenase: HNE05_13365. Alternatively: L-Homoserine + NADP+ <=> L-Aspartate 4-semialdehyde + NADPH + H+ (R01775, EC 1.1.1.3). Catalysed by homoserine dehydrogenase: HNE05_13365.
4) L-Homoserine <=> O-Phospho-L-homoserine. ATP + L-Homoserine <=> ADP + O-Phospho-L-homoserine (R01771, EC 2.7.1.39). Catalysed by phosphoserine / homoserine phosphotransferase: thrH (HNE05_07500); homoserine kinase type II: HNE05_17555.
5) O-Phospho-L-homoserine <=> L-Threonine. O-Phospho-L-homoserine + H2O <=> L-Threonine + Orthophosphate (R01466, EC 4.2.3.1). Catalysed by threonine synthase: HNE05_13360.

Pyrimidine deoxyribonucleotide biosynthesis, UDP => dTTP (module M00938, complete in this genome):
1) UDP <=> dUDP. Reaction R02018 (HNE05_11680, HNE05_11685), as in step 7 of module M00053.
2) dUDP <=> dUTP. Reaction R02331 (ndk), as in step 8 of module M00053.
3) dUTP <=> dUMP. dUTP + H2O <=> dUMP + Diphosphate (R02100, EC 3.6.1.23). Catalysed by dUTP diphosphatase: dut (HNE05_18765).
4) dUMP <=> dTMP. dUMP + 5,10-Methylenetetrahydrofolate <=> Dihydrofolate + dTMP (R02101, EC 2.1.1.45). Catalysed by thymidylate synthase: HNE05_19200.
5) dTMP <=> dTDP. ATP + dTMP <=> ADP + dTDP (R02094, EC 2.7.4.9). Catalysed by dTMP kinase: HNE05_05835.
6) dTDP <=> dTTP. ATP + dTDP <=> ADP + dTTP (R02093, EC 2.7.4.6). Catalysed by nucleoside-diphosphate kinase: ndk.

Guanine ribonucleotide biosynthesis, IMP => GDP,GTP (module M00050, complete in this genome):
1) IMP <=> Xanthosine 5'-phosphate. IMP + NAD+ + H2O <=> Xanthosine 5'-phosphate + NADH + H+ (R01130, EC 1.1.1.205). Catalysed by IMP dehydrogenase: guaB (HNE05_13520).
2) Xanthosine 5'-phosphate <=> GMP. ATP + Xanthosine 5'-phosphate + Ammonia <=> AMP + Diphosphate + GMP (R01230, EC 6.3.5.2). Catalysed by GMP synthase (glutamine-hydrolysing): guaA (HNE05_13515). Alternatively: ATP + Xanthosine 5'-phosphate + L-Glutamine + H2O <=> AMP + Diphosphate + GMP + L-Glutamate (R01231, EC 6.3.5.2). Catalysed by GMP synthase (glutamine-hydrolysing): guaA.
3) GMP <=> GDP. ATP + GMP <=> ADP + GDP (R00332, EC 2.7.4.8). Catalysed by guanylate kinase: gmk (HNE05_18715).
4) GDP <=> GTP. ATP + GDP <=> ADP + GTP (R00330, EC 2.7.4.6). Catalysed by nucleoside-diphosphate kinase: ndk.

Pyrimidine ribonucleotide biosynthesis, UMP => UDP/UTP,CDP/CTP (module M00052, complete in this genome):
1) UMP <=> UDP. ATP + UMP <=> ADP + UDP (R00158, EC 2.7.4.22). Catalysed by uridylate kinase: pyrH (HNE05_03245).
2) UDP <=> UTP. ATP + UDP <=> ADP + UTP (R00156, EC 2.7.4.6). Catalysed by nucleoside-diphosphate kinase: ndk.
3) UTP <=> CTP. ATP + UTP + Ammonia <=> ADP + Orthophosphate + CTP (R00571, EC 6.3.4.2). Catalysed by CTP synthase: HNE05_03325. Alternatively: ATP + UTP + L-Glutamine + H2O <=> ADP + Orthophosphate + CTP + L-Glutamate (R00573, EC 6.3.4.2). Catalysed by CTP synthase: HNE05_03325.
4) CTP <=> CDP. ATP + CDP <=> ADP + CTP (R00570, EC 2.7.4.6). Catalysed by nucleoside-diphosphate kinase: ndk.

Tyrosine degradation, tyrosine => homogentisate (module M00044, complete in this genome):
1) L-Tyrosine <=> 3-(4-Hydroxyphenyl)pyruvate. L-Tyrosine + 2-Oxoglutarate <=> 3-(4-Hydroxyphenyl)pyruvate + L-Glutamate (R00734, EC 2.6.1.1, 2.6.1.57, 2.6.1.9). Catalysed by aspartate aminotransferase: HNE05_05255; histidinol-phosphate aminotransferase: HNE05_01830, HNE05_10965; aromatic-amino-acid transaminase: HNE05_10915.
2) 3-(4-Hydroxyphenyl)pyruvate <=> Homogentisate. 3-(4-Hydroxyphenyl)pyruvate + Oxygen <=> Homogentisate + CO2 (R02521, EC 1.13.11.27). Catalysed by 4-hydroxyphenylpyruvate dioxygenase: hppD (HNE05_05155).
3) Homogentisate <=> 4-Maleylacetoacetate. Homogentisate + Oxygen <=> 4-Maleylacetoacetate (R02519, EC 1.13.11.5). Catalysed by homogentisate 1,2-dioxygenase: HNE05_05160.
4) 4-Maleylacetoacetate <=> 4-Fumarylacetoacetate (R03181, EC 5.2.1.2). Catalysed by maleylacetoacetate isomerase: maiA (HNE05_05170).
5) 4-Fumarylacetoacetate <=> Acetoacetate + Fumarate. Acetoacetate + Fumarate <=> 4-Fumarylacetoacetate + H2O (R01364, EC 3.7.1.2). Catalysed by fumarylacetoacetate (FAA) hydrolase: HNE05_05165.

NAD biosynthesis, aspartate => quinolinate => NAD (module M00115, complete in this genome):
1) L-Aspartate <=> Iminoaspartate. L-Aspartate + Oxygen <=> Iminoaspartate + Hydrogen peroxide (R00481, EC 1.4.3.16). Catalysed by L-aspartate oxidase: nadB (HNE05_11530).
2) Iminoaspartate <=> Quinolinate. Quinolinate + 2 H2O + Orthophosphate <=> Iminoaspartate + Glycerone phosphate (R04292, EC 2.5.1.72). Catalysed by quinolinate synthase: nadA (HNE05_11815).
3) Quinolinate <=> Nicotinate D-ribonucleotide. Nicotinate D-ribonucleotide + Diphosphate + CO2 <=> Quinolinate + 5-Phospho-alpha-D-ribose 1-diphosphate (R03348, EC 2.4.2.19). Catalysed by nicotinate-nucleotide pyrophosphorylase (carboxylating): HNE05_02010.
4) Nicotinate D-ribonucleotide <=> Deamino-NAD+. ATP + Nicotinate D-ribonucleotide <=> Diphosphate + Deamino-NAD+ (R03005, EC 2.7.7.18). Catalysed by nicotinate-nucleotide adenylyltransferase: nadD (HNE05_14950).
5) Deamino-NAD+ <=> NAD+. ATP + Deamino-NAD+ + Ammonia <=> AMP + Diphosphate + NAD+ (R00189, EC 6.3.1.5). Catalysed by NAD+ synthase: nadE (HNE05_09740).

Pantothenate biosynthesis, valine/L-aspartate => pantothenate (module M00119, complete in this genome):
1) L-Valine <=> 3-Methyl-2-oxobutanoic acid. Reaction R01214 (HNE05_04815, HNE05_15420), as in step 5 of module M00019.
2) 3-Methyl-2-oxobutanoic acid <=> 2-Dehydropantoate. 5,10-Methylenetetrahydrofolate + 3-Methyl-2-oxobutanoic acid + H2O <=> Tetrahydrofolate + 2-Dehydropantoate (R01226, EC 2.1.2.11). Catalysed by 3-methyl-2-oxobutanoate hydroxymethyltransferase: panB (HNE05_14145).
3) 2-Dehydropantoate <=> (R)-Pantoate. (R)-Pantoate + NADP+ <=> 2-Dehydropantoate + NADPH + H+ (R02472, EC 1.1.1.169). Catalysed by 2-dehydropantoate 2-reductase: HNE05_07475, HNE05_13825.
4) New starting compound: L-Aspartate <=> beta-Alanine. L-Aspartate <=> beta-Alanine + CO2 (R00489, EC 4.1.1.11). Catalysed by aspartate 1-decarboxylase: HNE05_14155.
5) (R)-Pantoate + beta-Alanine <=> Pantothenate. ATP + (R)-Pantoate + beta-Alanine <=> AMP + Diphosphate + Pantothenate (R02473, EC 6.3.2.1). Catalysed by pantoate--beta-alanine ligase: HNE05_14150.

Pentose phosphate pathway, non-oxidative phase, fructose-6P => ribose-5P (module M00007, complete in this genome):
1) D-Fructose 6-phosphate + D-Glyceraldehyde 3-phosphate <=> D-Erythrose 4-phosphate + D-Xylulose 5-phosphate (R01067, EC 2.2.1.1). Catalysed by transketolase: tkt (HNE05_16320).
2) D-Erythrose 4-phosphate + D-Fructose 6-phosphate <=> Sedoheptulose 7-phosphate + D-Glyceraldehyde 3-phosphate. Sedoheptulose 7-phosphate + D-Glyceraldehyde 3-phosphate <=> D-Erythrose 4-phosphate + D-Fructose 6-phosphate (R08575, EC 2.2.1.2). Catalysed by transaldolase: tal (HNE05_09255).
3) Sedoheptulose 7-phosphate + D-Glyceraldehyde 3-phosphate <=> D-Ribose 5-phosphate + D-Xylulose 5-phosphate (R01641, EC 2.2.1.1). Catalysed by transketolase: tkt.
4) D-Xylulose 5-phosphate <=> D-Ribulose 5-phosphate. D-Ribulose 5-phosphate <=> D-Xylulose 5-phosphate (R01529, EC 5.1.3.1). Catalysed by ribulose-phosphate 3-epimerase: rpe (HNE05_20305).
5) D-Ribulose 5-phosphate <=> D-Ribose 5-phosphate. D-Ribose 5-phosphate <=> D-Ribulose 5-phosphate (R01056, EC 5.3.1.6). Catalysed by ribose 5-phosphate isomerase A: rpiA (HNE05_19110).

Coenzyme A biosynthesis, pantothenate => CoA (module M00120, complete in this genome):
1) Pantothenate <=> D-4'-Phosphopantothenate. ATP + Pantothenate <=> ADP + D-4'-Phosphopantothenate (R03018, EC 2.7.1.33). Catalysed by type III pantothenate kinase: HNE05_00030.
2) D-4'-Phosphopantothenate <=> (R)-4'-Phosphopantothenoyl-L-cysteine. CTP + D-4'-Phosphopantothenate + L-Cysteine <=> CMP + Diphosphate + (R)-4'-Phosphopantothenoyl-L-cysteine (R04231, EC 6.3.2.5). Catalysed by phosphopantothenoylcysteine decarboxylase / phosphopantothenate---cysteine ligase: coaBC (HNE05_18770).
3) (R)-4'-Phosphopantothenoyl-L-cysteine <=> Pantetheine 4'-phosphate. (R)-4'-Phosphopantothenoyl-L-cysteine <=> Pantetheine 4'-phosphate + CO2 (R03269, EC 4.1.1.36). Catalysed by phosphopantothenoylcysteine decarboxylase / phosphopantothenate---cysteine ligase: coaBC.
4) Pantetheine 4'-phosphate <=> Dephospho-CoA. ATP + Pantetheine 4'-phosphate <=> Diphosphate + Dephospho-CoA (R03035, EC 2.7.7.3). Catalysed by pantetheine-phosphate adenylyltransferase: coaD (HNE05_19280).
5) Dephospho-CoA <=> CoA. ATP + Dephospho-CoA <=> ADP + CoA (R00130, EC 2.7.1.24). Catalysed by dephospho-CoA kinase: HNE05_01960.

Biotin biosynthesis, pimeloyl-ACP/CoA => biotin (module M00123, complete in this genome):
1) Pimeloyl-[acyl-carrier protein] <=> 8-Amino-7-oxononanoate. Pimeloyl-[acyl-carrier protein] + L-Alanine <=> 8-Amino-7-oxononanoate + Acyl-carrier protein + CO2 (R10124, EC 2.3.1.47). Catalysed by 8-amino-7-oxononanoate synthase: bioF (HNE05_16025).
2) New starting compound: Pimeloyl-CoA <=> 8-Amino-7-oxononanoate. Pimeloyl-CoA + L-Alanine <=> 8-Amino-7-oxononanoate + CoA + CO2 (R03210, EC 2.3.1.47). Catalysed by 8-amino-7-oxononanoate synthase: bioF.
3) 8-Amino-7-oxononanoate <=> 7,8-Diaminononanoate. S-Adenosyl-L-methionine + 8-Amino-7-oxononanoate <=> S-Adenosyl-4-methylthio-2-oxobutanoate + 7,8-Diaminononanoate (R03231, EC 2.6.1.62). Catalysed by adenosylmethionine---8-amino-7-oxononanoate aminotransferase: HNE05_16760.
4) 7,8-Diaminononanoate <=> Dethiobiotin. ATP + 7,8-Diaminononanoate + CO2 <=> ADP + Orthophosphate + Dethiobiotin (R03182, EC 6.3.3.3). Catalysed by dethiobiotin synthetase: bioD (HNE05_16010).
5) Dethiobiotin <=> Biotin. Dethiobiotin + Sulfur donor + 2 S-Adenosyl-L-methionine + 2 e- + 2 H+ <=> Biotin + 2 L-Methionine + 2 5'-Deoxyadenosine (R01078, EC 2.8.1.6). Catalysed by biotin synthase: bioB (HNE05_16030).

Arginine succinyltransferase pathway, arginine => glutamate (module M00879, complete in this genome):
1) L-Arginine <=> N2-Succinyl-L-arginine. Succinyl-CoA + L-Arginine <=> CoA + N2-Succinyl-L-arginine (R00832, EC 2.3.1.109). Catalysed by arginine N-succinyltransferase: aruF (HNE05_05345), astA (HNE05_05350).
2) N2-Succinyl-L-arginine <=> N2-Succinyl-L-ornithine. N2-Succinyl-L-arginine + 2 H2O <=> N2-Succinyl-L-ornithine + CO2 + 2 Ammonia (R04189, EC 3.5.3.23). Catalysed by succinylarginine dihydrolase: astB (HNE05_05360).
3) N2-Succinyl-L-ornithine <=> N-Succinyl-L-glutamate 5-semialdehyde. N2-Succinyl-L-ornithine + 2-Oxoglutarate <=> N-Succinyl-L-glutamate 5-semialdehyde + L-Glutamate (R04217, EC 2.6.1.81). Catalysed by succinylornithine aminotransferase: HNE05_05340.
4) N-Succinyl-L-glutamate 5-semialdehyde <=> N-Succinyl-L-glutamate. N-Succinyl-L-glutamate 5-semialdehyde + NAD+ + H2O <=> N-Succinyl-L-glutamate + NADH + H+ (R05049, EC 1.2.1.71). Catalysed by succinylglutamic semialdehyde dehydrogenase: astD (HNE05_05355).
5) N-Succinyl-L-glutamate <=> L-Glutamate. N-Succinyl-L-glutamate + H2O <=> L-Glutamate + Succinate (R00411, EC 3.5.1.96). Catalysed by succinylglutamate desuccinylase: astE (HNE05_05370).

Molybdenum cofactor biosynthesis, GTP => molybdenum cofactor (module M00880, complete in this genome):
1) GTP <=> (8S)-3',8-Cyclo-7,8-dihydroguanosine 5'-triphosphate. GTP + S-Adenosyl-L-methionine + Reduced acceptor <=> (8S)-3',8-Cyclo-7,8-dihydroguanosine 5'-triphosphate + 5'-Deoxyadenosine + L-Methionine + Acceptor (R09394, EC 4.1.99.22). Catalysed by GTP 3',8-cyclase: HNE05_05865.
2) (8S)-3',8-Cyclo-7,8-dihydroguanosine 5'-triphosphate <=> Precursor Z. (8S)-3',8-Cyclo-7,8-dihydroguanosine 5'-triphosphate + H2O <=> Precursor Z + Diphosphate (R11372, EC 4.6.1.17). Catalysed by cyclic pyranopterin monophosphate synthase: moaC (HNE05_02860).
3) Precursor Z <=> Molybdopterin. Precursor Z + 2 Thiocarboxy-[sulfur-carrier protein] <=> Molybdopterin + 2 Sulfur-carrier protein (R09395, EC 2.8.1.12). Catalysed by molybdopterin synthase catalytic subunit: moaE (HNE05_02870).
4) Molybdopterin <=> Adenylated molybdopterin. ATP + Molybdopterin <=> Diphosphate + Adenylated molybdopterin (R09726, EC 2.7.7.75). Catalysed by molybdopterin adenylyltransferase: moaB (HNE05_05460).
5) Adenylated molybdopterin <=> Molybdoenzyme molybdenum cofactor. Adenylated molybdopterin + Molybdate <=> Molybdoenzyme molybdenum cofactor + AMP + H2O (R09735, EC 2.10.1.1). Catalysed by molybdopterin molybdotransferase: HNE05_05465.

Adenine ribonucleotide biosynthesis, IMP => ADP,ATP (module M00049, complete in this genome):
1) IMP <=> N6-(1,2-Dicarboxyethyl)-AMP. GTP + IMP + L-Aspartate <=> GDP + Orthophosphate + N6-(1,2-Dicarboxyethyl)-AMP (R01135, EC 6.3.4.4). Catalysed by adenylosuccinate synthase: HNE05_15170.
2) N6-(1,2-Dicarboxyethyl)-AMP <=> AMP. N6-(1,2-Dicarboxyethyl)-AMP <=> Fumarate + AMP (R01083, EC 4.3.2.2). Catalysed by adenylosuccinate lyase: purB.
3) AMP <=> ADP. ATP + AMP <=> 2 ADP (R00127, EC 2.7.4.3). Catalysed by adenylate kinase: adk (HNE05_03055).
4) ADP <=> ATP. ATP + NDP <=> ADP + Nucleoside triphosphate (R00331, EC 2.7.4.6). Catalysed by nucleoside-diphosphate kinase: ndk.

Polyamine biosynthesis, arginine => agmatine => putrescine => spermidine (module M00133, complete in this genome):
1) L-Arginine <=> Agmatine. L-Arginine <=> Agmatine + CO2 (R00566, EC 4.1.1.19). Catalysed by arginine decarboxylase: HNE05_06110; arginine decarboxylase: speA (HNE05_02190).
2) Agmatine <=> Putrescine. Agmatine + H2O <=> Putrescine + Urea (R01157, EC 3.5.3.11). Catalysed by agmatinase: speB (HNE05_20105).
3) New starting compound: S-Adenosyl-L-methionine <=> S-Adenosylmethioninamine. Reaction R00178 (speD), as in step 2 of module M00034.
4) S-Adenosylmethioninamine + Putrescine <=> Spermidine. Reaction R01920 (speE), as in step 3 of module M00034.

CMP-KDO biosynthesis, ribulose-5P => CMP-KDO (module M00063, complete in this genome):
1) D-Ribulose 5-phosphate <=> D-Arabinose 5-phosphate. D-Arabinose 5-phosphate <=> D-Ribulose 5-phosphate (R01530, EC 5.3.1.13). Catalysed by arabinose-5-phosphate isomerase: HNE05_01780.
2) D-Arabinose 5-phosphate <=> 3-Deoxy-D-manno-octulosonate 8-phosphate. 3-Deoxy-D-manno-octulosonate 8-phosphate + Orthophosphate <=> Phosphoenolpyruvate + D-Arabinose 5-phosphate + H2O (R03254, EC 2.5.1.55). Catalysed by 2-dehydro-3-deoxyphosphooctonate aldolase (KDO 8-P synthase): kdsA (HNE05_03330).
3) 3-Deoxy-D-manno-octulosonate 8-phosphate <=> 3-Deoxy-D-manno-octulosonate. 3-Deoxy-D-manno-octulosonate 8-phosphate + H2O <=> 3-Deoxy-D-manno-octulosonate + Orthophosphate (R03350, EC 3.1.3.45). Catalysed by 3-deoxy-D-manno-octulosonate 8-phosphate phosphatase (KDO 8-P phosphatase): HNE05_01775.
4) 3-Deoxy-D-manno-octulosonate <=> CMP-3-deoxy-D-manno-octulosonate. CTP + 3-Deoxy-D-manno-octulosonate <=> Diphosphate + CMP-3-deoxy-D-manno-octulosonate (R03351, EC 2.7.7.38). Catalysed by 3-deoxy-manno-octulosonate cytidylyltransferase (CMP-KDO synthetase): kdsB (HNE05_05730).

Histidine degradation, histidine => N-formiminoglutamate => glutamate (module M00045, complete in this genome):
1) L-Histidine <=> Urocanate. L-Histidine <=> Urocanate + Ammonia (R01168, EC 4.3.1.3). Catalysed by histidine ammonia-lyase: hutH (HNE05_01180), HNE05_15605.
2) Urocanate <=> 4-Imidazolone-5-propanoate. 4-Imidazolone-5-propanoate <=> Urocanate + H2O (R02914, EC 4.2.1.49). Catalysed by urocanate hydratase: hutU (HNE05_01175).
3) 4-Imidazolone-5-propanoate <=> N-Formimino-L-glutamate. 4-Imidazolone-5-propanoate + H2O <=> N-Formimino-L-glutamate (R02288, EC 3.5.2.7). Catalysed by imidazolonepropionase: HNE05_01160.
4) N-Formimino-L-glutamate <=> N-Formyl-L-glutamate. Reaction R02286. No gene is listed for this step.
5) N-Formyl-L-glutamate <=> L-Glutamate. Reaction R00525. No gene is listed for this step.
* Alternative to steps 4-5: N-Formimino-L-glutamate <=> L-Glutamate. N-Formimino-L-glutamate + H2O <=> L-Glutamate + Formamide (R02285, EC 3.5.3.8). Catalysed by formiminoglutamase: HNE05_01165.

Entner-Doudoroff pathway, glucose-6P => glyceraldehyde-3P + pyruvate (module M00008, complete in this genome):
1) beta-D-Glucose 6-phosphate <=> D-Glucono-1,5-lactone 6-phosphate. beta-D-Glucose 6-phosphate + NADP+ <=> D-Glucono-1,5-lactone 6-phosphate + NADPH + H+ (R02736, EC 1.1.1.363, 1.1.1.49). Catalysed by glucose-6-phosphate 1-dehydrogenase: HNE05_18405.
2) D-Glucono-1,5-lactone 6-phosphate <=> 6-Phospho-D-gluconate. D-Glucono-1,5-lactone 6-phosphate + H2O <=> 6-Phospho-D-gluconate (R02035, EC 3.1.1.31). Catalysed by 6-phosphogluconolactonase: pgl (HNE05_10850).
3) 6-Phospho-D-gluconate <=> 2-Dehydro-3-deoxy-6-phospho-D-gluconate. 6-Phospho-D-gluconate <=> 2-Dehydro-3-deoxy-6-phospho-D-gluconate + H2O (R02036, EC 4.2.1.12). Catalysed by phosphogluconate dehydratase: HNE05_10845.
4) 2-Dehydro-3-deoxy-6-phospho-D-gluconate <=> D-Glyceraldehyde 3-phosphate + Pyruvate (R05605, EC 4.1.2.14). Catalysed by 2-dehydro-3-deoxyphosphogluconate aldolase / (4S)-4-hydroxy-2-oxoglutarate aldolase: HNE05_10840.

Assimilatory sulfate reduction, sulfate => H2S (module M00176, complete in this genome):
1) Sulfate <=> Adenylyl sulfate. ATP + Sulfate <=> Diphosphate + Adenylyl sulfate (R00529, EC 2.7.7.4). Catalysed by bifunctional enzyme CysN/CysC: cysN (HNE05_12665), cysN (HNE05_14045); sulfate adenylyltransferase subunit 2: cysD (HNE05_12660), cysD (HNE05_14050).
2) Adenylyl sulfate <=> 3'-Phosphoadenylyl sulfate. ATP + Adenylyl sulfate <=> ADP + 3'-Phosphoadenylyl sulfate (R00509, EC 2.7.1.25). Catalysed by bifunctional enzyme CysN/CysC: cysN.
3) 3'-Phosphoadenylyl sulfate <=> Sulfite. Thioredoxin + 3'-Phosphoadenylyl sulfate <=> Thioredoxin disulfide + Sulfite + Adenosine 3',5'-bisphosphate (R02021, EC 1.8.4.8). Catalysed by phosphoadenosine phosphosulfate reductase: HNE05_07495.
4) Sulfite <=> Hydrogen sulfide. Hydrogen sulfide + 3 NADP+ + 3 H2O <=> Sulfite + 3 NADPH + 3 H+ (R00858, EC 1.8.1.2). Catalysed by sulfite reductase (NADPH) flavoprotein alpha-component: HNE05_01550; sulfite reductase (NADPH) hemoprotein beta-component: HNE05_06185.

Glycine cleavage system (module M00621, complete in this genome):
1) Glycine + Lipoylprotein <=> [Protein]-S8-aminomethyldihydrolipoyllysine + CO2 (R03425, EC 1.4.4.2). Catalysed by glycine cleavage system P protein (glycine dehydrogenase): HNE05_16450.
2) [Protein]-S8-aminomethyldihydrolipoyllysine + Tetrahydrofolate <=> Dihydrolipoylprotein + 5,10-Methylenetetrahydrofolate + Ammonia (R04125, EC 2.1.2.10). Catalysed by glycine cleavage system T protein (aminomethyltransferase): gcvT (HNE05_16460).
3) Dihydrolipoylprotein <=> Lipoylprotein. Dihydrolipoylprotein + NAD+ <=> Lipoylprotein + NADH + H+ (R03815, EC 1.8.1.4). Catalysed by dihydrolipoyl dehydrogenase: lpdA.
4) From the substrate of step 2: Glycine + Tetrahydrofolate <=> Ammonia + 5,10-Methylenetetrahydrofolate. Glycine + Tetrahydrofolate + NAD+ <=> 5,10-Methylenetetrahydrofolate + Ammonia + CO2 + NADH + H+ (R01221, EC 1.4.1.27). Catalysed by glycine cleavage system P protein (glycine dehydrogenase): HNE05_16450; dihydrolipoyl dehydrogenase: lpdA; glycine cleavage system T protein (aminomethyltransferase): gcvT; glycine cleavage system H protein: gcvH (HNE05_16455).

Leucine biosynthesis, 2-oxoisovalerate => 2-oxoisocaproate (module M00432, complete in this genome):
1) 3-Methyl-2-oxobutanoic acid + Acetyl-CoA <=> alpha-Isopropylmalate. alpha-Isopropylmalate + CoA <=> Acetyl-CoA + 3-Methyl-2-oxobutanoic acid + H2O (R01213, EC 2.3.3.13). Catalysed by 2-isopropylmalate synthase: leuA (HNE05_13540).
2) alpha-Isopropylmalate => (2R,3S)-3-Isopropylmalate. alpha-Isopropylmalate <=> 2-Isopropylmaleate + H2O (R03968, EC 4.2.1.33). Catalysed by 3-isopropylmalate/(R)-2-methylmalate dehydratase large subunit: leuC (HNE05_10340); 3-isopropylmalate/(R)-2-methylmalate dehydratase small subunit: leuD (HNE05_10335). Then: (2R,3S)-3-Isopropylmalate <=> 2-Isopropylmaleate + H2O (R04001, EC 4.2.1.33). Catalysed by 3-isopropylmalate/(R)-2-methylmalate dehydratase large subunit: leuC; 3-isopropylmalate/(R)-2-methylmalate dehydratase small subunit: leuD.
3) (2R,3S)-3-Isopropylmalate <=> 4-Methyl-2-oxopentanoate. (2R,3S)-3-Isopropylmalate + NAD+ <=> (2S)-2-Isopropyl-3-oxosuccinate + NADH + H+ (R04426, EC 1.1.1.85). Catalysed by 3-isopropylmalate dehydrogenase: leuB (HNE05_10330). Then: 4-Methyl-2-oxopentanoate + CO2 <=> (2S)-2-Isopropyl-3-oxosuccinate (R01652). Non-enzymatic.

Fatty acid biosynthesis, initiation (module M00082, complete in this genome):
1) Acetyl-CoA <=> Malonyl-CoA. ATP + Acetyl-CoA + HCO3- <=> ADP + Orthophosphate + Malonyl-CoA (R00742, EC 6.4.1.2). Catalysed by acetyl-CoA carboxylase, biotin carboxylase subunit: accC (HNE05_02135); acetyl-CoA carboxylase carboxyl transferase subunit alpha: accA (HNE05_03315); acetyl-CoA carboxylase carboxyl transferase subunit beta: HNE05_10300; acetyl-CoA carboxylase biotin carboxyl carrier protein: HNE05_02140.
2) Malonyl-CoA <=> Malonyl-[acyl-carrier protein]. Malonyl-CoA + Acyl-carrier protein <=> CoA + Malonyl-[acyl-carrier protein] (R01626, EC 2.3.1.39). Catalysed by [acyl-carrier-protein] S-malonyltransferase: fabD (HNE05_05805), HNE05_12950.
3) From the substrate of step 1: Acetyl-CoA <=> Acetyl-[acyl-carrier protein]. Reaction R01624. No gene is listed for this step.
4) Acetyl-[acyl-carrier protein] + Malonyl-[acyl-carrier protein] <=> Acetoacetyl-[acp]. Reaction R04355 (fabB, HNE05_15640, HNE05_15910, fabF, HNE05_15655), as in step 1 of module M00083.
* Alternative to steps 3-4: Acetyl-CoA + Malonyl-[acyl-carrier protein] <=> Acetoacetyl-[acp]. Acetyl-CoA + Malonyl-[acyl-carrier protein] <=> Acetoacetyl-[acp] + CoA + CO2 (R10707, EC 2.3.1.180). Catalysed by 3-oxoacyl-[acyl-carrier-protein] synthase III: HNE05_15930; acetoacetyl-[acyl-carrier protein] synthase: HNE05_19425.

dTDP-L-Rha biosynthesis, Glc-1P => dTDP-L-Rha (module M00793, complete in this genome):
1) D-Glucose 1-phosphate <=> dTDP-glucose. dTTP + D-Glucose 1-phosphate <=> Diphosphate + dTDP-glucose (R02328, EC 2.7.7.24). Catalysed by glucose-1-phosphate thymidylyltransferase: rfbA (HNE05_19450).
2) dTDP-glucose <=> dTDP-4-oxo-6-deoxy-D-glucose. dTDP-glucose <=> dTDP-4-oxo-6-deoxy-D-glucose + H2O (R06513, EC 4.2.1.46). Catalysed by dTDP-glucose 4,6-dehydratase: HNE05_08250, rfbB (HNE05_19455).
3) dTDP-4-oxo-6-deoxy-D-glucose <=> dTDP-4-dehydro-beta-L-rhamnose (R06514, EC 5.1.3.13). Catalysed by dTDP-4-dehydrorhamnose 3,5-epimerase: HNE05_06640, rfbC (HNE05_19445).
4) dTDP-4-dehydro-beta-L-rhamnose <=> dTDP-L-rhamnose. dTDP-L-rhamnose + NADP+ <=> dTDP-4-dehydro-beta-L-rhamnose + NADPH + H+ (R02777, EC 1.1.1.133). Catalysed by dTDP-4-dehydrorhamnose reductase: HNE05_00595, rfbD (HNE05_19440).

Lipoic acid biosynthesis, plants and bacteria, octanoyl-ACP => dihydrolipoyl-E2/H (module M00881, complete in this genome):
1) Octanoyl-[acp] <=> [Lipoyl-carrier protein E2]-N6-octanoyl-L-lysine. Octanoyl-[acp] + Lipoyl-carrier protein E2 <=> [Lipoyl-carrier protein E2]-N6-octanoyl-L-lysine + Acyl-carrier protein (R12427, EC 2.3.1.181). Catalysed by lipoyl(octanoyl) transferase: lipB (HNE05_14905).
2) [Lipoyl-carrier protein E2]-N6-octanoyl-L-lysine <=> Enzyme N6-(dihydrolipoyl)lysine. [Lipoyl-carrier protein E2]-N6-octanoyl-L-lysine + [Fe-S] cluster scaffold protein carrying a [4Fe-4S]2+ cluster + 2 S-Adenosyl-L-methionine + 2 Reduced [2Fe-2S] ferredoxin + 8 H+ <=> Enzyme N6-(dihydrolipoyl)lysine + [Fe-S] cluster scaffold protein + 2 Hydrogen sulfide + 4 Fe2+ + 2 L-Methionine + 2 5'-Deoxyadenosine + 2 Oxidized [2Fe-2S] ferredoxin (R12423, EC 2.8.1.8). Catalysed by lipoyl synthase: lipA (HNE05_14900).
3) From the substrate of step 1: Octanoyl-[acp] <=> [Glycine cleavage system H]-N6-octanoyl-L-lysine. Octanoyl-[acp] + Glycine cleavage system H <=> [Glycine cleavage system H]-N6-octanoyl-L-lysine + Acyl-carrier protein (R12428, EC 2.3.1.181). Catalysed by lipoyl(octanoyl) transferase: lipB.
4) [Glycine cleavage system H]-N6-octanoyl-L-lysine <=> Dihydrolipoylprotein. [Glycine cleavage system H]-N6-octanoyl-L-lysine + [Fe-S] cluster scaffold protein carrying a [4Fe-4S]2+ cluster + 2 S-Adenosyl-L-methionine + 2 Reduced [2Fe-2S] ferredoxin + 8 H+ <=> Dihydrolipoylprotein + [Fe-S] cluster scaffold protein + 2 Hydrogen sulfide + 4 Fe2+ + 2 L-Methionine + 2 5'-Deoxyadenosine + 2 Oxidized [2Fe-2S] ferredoxin (R12424, EC 2.8.1.8). Catalysed by lipoyl synthase: lipA.

UDP-MurNAc biosynthesis, anhMurNAc => UDP-MurNAc (module M00996, complete in this genome):
1) 1,6-Anhydro-N-acetyl-beta-muramate <=> N-Acetylmuramic acid 6-phosphate. ATP + 1,6-Anhydro-N-acetyl-beta-muramate + H2O <=> ADP + N-Acetylmuramic acid 6-phosphate (R12755, EC 2.7.1.170). Catalysed by anhydro-N-acetylmuramic acid kinase: HNE05_20395.
2) N-Acetylmuramic acid 6-phosphate <=> N-Acetylmuramate. N-Acetylmuramic acid 6-phosphate + H2O <=> N-Acetylmuramate + Orthophosphate (R11785, EC 3.1.3.105). Catalysed by N-acetyl-D-muramate 6-phosphate phosphatase: mupP (HNE05_11000).
3) N-Acetylmuramate <=> N-Acetylmuramic acid alpha-1-phosphate. N-Acetylmuramate + ATP <=> N-Acetylmuramic acid alpha-1-phosphate + ADP (R11024, EC 2.7.1.221). Catalysed by N-acetylmuramate 1-kinase: HNE05_20255.
4) N-Acetylmuramic acid alpha-1-phosphate <=> UDP-N-acetylmuramate. N-Acetylmuramic acid alpha-1-phosphate + UTP <=> UDP-N-acetylmuramate + Diphosphate (R11025, EC 2.7.7.99). Catalysed by N-acetyl-alpha-D-muramate 1-phosphate uridylyltransferase: HNE05_20260.

Serine biosynthesis, glycerate-3P => serine (module M00020, complete in this genome):
1) 3-Phospho-D-glycerate <=> 3-Phosphonooxypyruvate. 3-Phospho-D-glycerate + NAD+ <=> 3-Phosphonooxypyruvate + NADH + H+ (R01513, EC 1.1.1.95). Catalysed by D-3-phosphoglycerate dehydrogenase / 2-oxoglutarate reductase: serA (HNE05_19150).
2) 3-Phosphonooxypyruvate <=> O-Phospho-L-serine. O-Phospho-L-serine + 2-Oxoglutarate <=> 3-Phosphonooxypyruvate + L-Glutamate (R04173, EC 2.6.1.52). Catalysed by phosphoserine aminotransferase: serC.
3) O-Phospho-L-serine <=> L-Serine. O-Phospho-L-serine + H2O <=> L-Serine + Orthophosphate (R00582, EC 3.1.3.3). Catalysed by phosphoserine phosphatase: serB (HNE05_15290); phosphoserine / homoserine phosphotransferase: thrH.

Phenylalanine biosynthesis, chorismate => phenylpyruvate => phenylalanine (module M00024, complete in this genome):
1) Chorismate <=> Prephenate (R01715, EC 5.4.99.5). Catalysed by chorismate mutase / prephenate dehydratase: pheA (HNE05_10970).
2) Prephenate <=> Phenylpyruvate. Prephenate <=> Phenylpyruvate + H2O + CO2 (R01373, EC 4.2.1.51). Catalysed by chorismate mutase / prephenate dehydratase: pheA.
3) Phenylpyruvate <=> L-Phenylalanine. L-Phenylalanine + 2-Oxoglutarate <=> Phenylpyruvate + L-Glutamate (R00694, EC 2.6.1.1, 2.6.1.57, 2.6.1.9). Catalysed by aspartate aminotransferase: HNE05_05255; histidinol-phosphate aminotransferase: HNE05_01830, HNE05_10965; aromatic-amino-acid transaminase: HNE05_10915.

Tyrosine biosynthesis, chorismate => arogenate => tyrosine (module M00040, complete in this genome):
1) Chorismate <=> Prephenate. Reaction R01715 (pheA), as in step 1 of module M00024.
2) Prephenate <=> L-Arogenate. Oxaloacetate + L-Arogenate <=> L-Aspartate + Prephenate (R01731, EC 2.6.1.57). Catalysed by aromatic-amino-acid transaminase: HNE05_10915.
3) L-Arogenate <=> L-Tyrosine. L-Arogenate + NAD+ <=> L-Tyrosine + CO2 + NADH + H+ (R00732, EC 1.3.1.43). Catalysed by cyclohexadieny/prephenate dehydrogenase / 3-phosphoshikimate 1-carboxyvinyltransferase: HNE05_10960.

Proline biosynthesis, glutamate => proline (module M00015, complete in this genome):
1) L-Glutamate <=> L-Glutamyl 5-phosphate. ATP + L-Glutamate <=> ADP + L-Glutamyl 5-phosphate (R00239, EC 2.7.2.11). Catalysed by glutamate 5-kinase: HNE05_14495.
2) L-Glutamyl 5-phosphate <=> L-Glutamate 5-semialdehyde. L-Glutamate 5-semialdehyde + Orthophosphate + NADP+ <=> L-Glutamyl 5-phosphate + NADPH + H+ (R03313, EC 1.2.1.41). Catalysed by glutamate-5-semialdehyde dehydrogenase: HNE05_14955.
3) L-Glutamate 5-semialdehyde <=> (S)-1-Pyrroline-5-carboxylate. L-Glutamate 5-semialdehyde <=> (S)-1-Pyrroline-5-carboxylate + H2O (R03314). Non-enzymatic.
4) (S)-1-Pyrroline-5-carboxylate <=> L-Proline. L-Proline + NADP+ <=> (S)-1-Pyrroline-5-carboxylate + NADPH + H+ (R01251, EC 1.5.1.2). Catalysed by pyrroline-5-carboxylate reductase: HNE05_16875.

Phosphatidylethanolamine (PE) biosynthesis, PA => PS => PE (module M00093, complete in this genome):
1) Phosphatidate <=> CDP-diacylglycerol. CTP + Phosphatidate <=> Diphosphate + CDP-diacylglycerol (R01799, EC 2.7.7.41). Catalysed by phosphatidate cytidylyltransferase: HNE05_03260, HNE05_17895.
2) CDP-diacylglycerol <=> Phosphatidylserine. CDP-diacylglycerol + L-Serine <=> CMP + Phosphatidylserine (R01800, EC 2.7.8.8). Catalysed by CDP-diacylglycerol---serine O-phosphatidyltransferase: pssA (HNE05_02430).
3) Phosphatidylserine <=> Phosphatidylethanolamine. Phosphatidylserine <=> Phosphatidylethanolamine + CO2 (R02055, EC 4.1.1.65). Catalysed by phosphatidylserine decarboxylase: psd (HNE05_15270).

Arginine biosynthesis, ornithine => arginine (module M00844, complete in this genome):
1) Carbamoyl phosphate + L-Ornithine <=> L-Citrulline. Carbamoyl phosphate + L-Ornithine <=> Orthophosphate + L-Citrulline (R01398, EC 2.1.3.3). Catalysed by ornithine carbamoyltransferase: argF (HNE05_11615), HNE05_14600.
2) L-Citrulline + L-Aspartate <=> N-(L-Arginino)succinate. ATP + L-Citrulline + L-Aspartate <=> AMP + Diphosphate + N-(L-Arginino)succinate (R01954, EC 6.3.4.5). Catalysed by argininosuccinate synthase: HNE05_09840.
3) N-(L-Arginino)succinate <=> L-Arginine + Fumarate. N-(L-Arginino)succinate <=> Fumarate + L-Arginine (R01086, EC 4.3.2.1). Catalysed by argininosuccinate lyase: argH (HNE05_16670).

D-Arginine racemization, D-arginine => L-arginine (module M00947, complete in this genome):
1) D-Arginine <=> 5-Guanidino-2-oxopentanoate. D-Arginine + Acceptor + H2O <=> 5-Guanidino-2-oxopentanoate + Ammonia + Reduced acceptor (R11018, EC 1.4.99.6). Catalysed by D-arginine dehydrogenase: HNE05_02890.
2) 5-Guanidino-2-oxopentanoate <=> L-Arginine. 5-Guanidino-2-oxopentanoate + NADH + H+ + Ammonia <=> L-Arginine + NAD+ + H2O (R11031, EC 1.4.1.25). Catalysed by L-arginine dehydrogenase: HNE05_02895. Alternatively: 5-Guanidino-2-oxopentanoate + NADPH + H+ + Ammonia <=> L-Arginine + NADP+ + H2O (R11032, EC 1.4.1.25). Catalysed by L-arginine dehydrogenase: HNE05_02895.

UDP-QuiNAc biosynthesis, UDP-GlcNAc => UDP-QuiNAc (module M01009, complete in this genome):
1) UDP-N-acetyl-alpha-D-glucosamine <=> UDP-2-acetamido-4-dehydro-2,6-dideoxyglucose. UDP-N-acetyl-alpha-D-glucosamine <=> UDP-2-acetamido-4-dehydro-2,6-dideoxyglucose + H2O (R10266, EC 4.2.1.135). Catalysed by UDP-N-acetylglucosamine 4,6-dehydratase: HNE05_04495.
